Porphyrin and chlorophyll metabolism in Helicobacter pylori oki102
Subsystem of 1382920.3 (emmamglass/Bacterial_Pathogens_GENRE_Database), a genome-scale metabolic model of Helicobacter pylori oki102. It holds 21 reactions and 22 genes.
The model file names no subsystems; reactions are grouped by the subsystem or pathway that their identifiers have in BiGG, VMH, KEGG or MetaCyc, so a group may be only a fragment of its pathway.
Gene identifiers with a prefix, such as bro:BRAD285_5759, appear to be sequence matches in KEGG and can belong to other species.

1. Atp-Dependent Ferredoxin:Protochlorophyllide-A 7,8-Oxidoreductase, EC 1.18.-.-, 1.3.7.7
   Protochlorophyllide + H2O + ATP + H+ ⇌ Chlorophyllide + ADP + Phosphate  (cytosol)
   Genes: bro:BRAD285_5759

2. rxn11665
   Mg-Protoporphyrin IX 13-monomethyl ester + H2O + A ⇌ 13(1)-Hydroxy-Mg-protoporphyrin IX 13-monomethyl ester + AH2  (cytosol)
   Genes: hch:HCH_02958 or dti:Desti_0268 or eac:EAL2_c06740

3. rxn11666
   13(1)-Hydroxy-Mg-protoporphyrin IX 13-monomethyl ester + A ⇌ 13(1)-Oxo-Mg-protoporphyrin IX 13-monomethyl ester + AH2  (cytosol)
   Genes: hch:HCH_02958 or dti:Desti_0268 or eac:EAL2_c06740

4. rxn11667
   13(1)-Oxo-Mg-protoporphyrin IX 13-monomethyl ester + A ⇌ Divinylprotochlorophyllide + AH2  (cytosol)
   Genes: hch:HCH_02958 or dti:Desti_0268 or eac:EAL2_c06740

5. S-Adenosyl-L-Methionine:Cobalt-Precorrin-5B (C1)-Methyltransferase, EC 2.1.1.195
   Cobalt-precorrin 5B + S-Adenosyl-L-methionine ⇌ Cobalt-precorrin 6 + S-Adenosyl-homocysteine + H+  (cytosol)
   Genes: fpra:CG447_11805 or pth:PTH_0951

6. rxn07588, EC 2.1.1.-, 2.1.1.132
   S-Adenosyl-L-methionine + Cobalt-precorrin 6B ⇌ Cobalt-precorrin 7 + S-Adenosyl-homocysteine + H+  (cytosol)
   Genes: pbq:C3V37_02295

7. Anaerobic Cobalt Chelatase, EC 4.99.1.3
   Co2+ + Sirohydrochlorin ⇌ Cobalt-precorrin 2 + 2 H+  (cytosol)
   Genes: kal:KALB_1452

8. Ferroxidase, Iron Ii:Oxygen Oxidoreductase, EC 1.16.3.1
   4 Fe2+ + O2 + 4 H+ ⇌ 4 fe3 + 2 H2O  (cytosol)
   Genes: saci:Sinac_7157

9. CobT, EC 2.4.2.21
   Dimethylbenzimidazole + Nicotinate ribonucleotide ⇌ alpha-Ribazole 5'-phosphate + H+ + Niacin  (cytosol)
   Genes: bpsa:BBU_1201

10. RXN-10642, EC 4.1.1.37
   UroporphyrinogenI + 4 H+ → CoproporphyrinogenI + 4 CO2  (cytosol)
   Genes: hpyb:HPOKI102_03990

11. Glutamate--Trna Ligase, EC 6.1.1.17, 6.1.1.24
   tRNA-Glu + ATP + L-Glutamate ⇌ L-Glutamyl-tRNA-Glu + PPi + AMP + H+  (cytosol)
   Genes: hpyb:HPOKI102_03795 or hpyb:HPOKI102_02570

12. L-Glutamate-Semialdehyde: Nadp+ Oxidoreductase(L-Glutamyl-Trna(Glu)-Forming), EC 1.2.1.70
   NADPH + H+ + L-Glutamyl-tRNA-Glu ⇌ L-Glutamate1-semialdehyde + NADP + tRNA-Glu  (cytosol)
   Genes: hpyb:HPOKI102_01500

13. (S)-4-Amino-5-oxopentanoate 4,5-aminomutase, EC 5.4.3.8
   L-Glutamate1-semialdehyde ⇌ 5-Aminolevulinate  (cytosol)
   Genes: hpyb:HPOKI102_01835

14. 5-Aminolevulinate hydro-lyase(adding 5-aminolevulinate and, EC 4.2.1.24
   2 5-Aminolevulinate → Porphobilinogen + 2 H2O + H+  (cytosol)
   Genes: hpyb:HPOKI102_01120

15. (4-[2-carboxyethyl]-3-[carboxymethyl]pyrrol-2-yl)methyltransferase (hydrolysing), EC 2.5.1.61, 4.3.1.8
   H2O + 4 Porphobilinogen → 4 NH3 + Hydroxymethylbilane  (cytosol)
   Genes: hpyb:HPOKI102_01490

16. Hydroxymethylbilane hydro-lyase(cyclizing), EC 4.2.1.75
   Hydroxymethylbilane ⇌ UroporphyrinogenIII + H2O  (cytosol)
   Genes: hpyb:HPOKI102_06495

17. Uroporphyrinogen Iii Decarboxylase, EC 4.1.1.37
   4 H+ + UroporphyrinogenIII → 4 CO2 + CoproporphyrinogenIII  (cytosol)
   Genes: hpyb:HPOKI102_03990

18. Coproporphyrinogen-Iii:S-Adenosyl-L-Methionine Oxidoreductase(Decarboxylating), EC 1.3.98.3, 1.3.99.22
   CoproporphyrinogenIII + 2 S-Adenosyl-L-methionine ⇌ ProtoporphyrinogenIX + 2 5'-Deoxyadenosine + 2 CO2 + 2 L-Methionine  (cytosol)
   Genes: heb:U063_0121 or hpyb:HPOKI102_03685

19. Protoporphyrinogen-IX:oxygen oxidoreductase, EC 1.3.3.4
   3 O2 + 2 ProtoporphyrinogenIX ⇌ 6 H2O + 2 Protoporphyrin  (cytosol)

20. FCLT, EC 4.99.1.1
   Protoporphyrin + Fe2+ ⇌ Heme + 2 H+  (cytosol)
   Genes: hpyb:HPOKI102_05655

21. Magnesium-protoporphyrin IX chelatase, EC 6.6.1.1
   Mg + H2O + ATP + Protoporphyrin ⇌ Mg-protoporphyrin IX + ADP + Phosphate + 3 H+  (cytosol)
   Genes: stq:Spith_1491